Reactions with no subsystem in an organism or community that the file does not name (part 1 of 3)
Subsystem of Model Exported from COBRA Toolbox (emilpaulitz/PCM), a genome-scale metabolic model of an organism or community that the file does not name. It holds 708 reactions and 561 genes.

1. usage_prot_A0A1I9LMN9
   prot_pool => prot_A0A1I9LMN9  (chloroplast)
   Genes: At3g55870

2. usage_prot_B5X4Z4
   prot_pool => prot_B5X4Z4  (chloroplast)
   Genes: At4g37670

3. usage_prot_B9DFU2
   prot_pool => prot_B9DFU2  (chloroplast)
   Genes: At2g26170

4. usage_prot_B9DHD3
   prot_pool => prot_B9DHD3  (chloroplast)
   Genes: At5g10330

5. usage_prot_F4I907
   prot_pool => prot_F4I907  (chloroplast)
   Genes: At1g17650

6. usage_prot_F4IPY2
   prot_pool => prot_F4IPY2  (chloroplast)
   Genes: At2g31170

7. usage_prot_F4JHA2
   prot_pool => prot_F4JHA2  (chloroplast)
   Genes: At4g02260

8. usage_prot_F4JJT9
   prot_pool => prot_F4JJT9  (chloroplast)
   Genes: At4g33760

9. usage_prot_F4KE63
   prot_pool => prot_F4KE63  (chloroplast)
   Genes: At5g16715

10. usage_prot_G00000
   prot_pool => prot_G00000  (chloroplast)
   Genes: ATZin9_1G66330

11. usage_prot_G00013
   prot_pool => prot_G00013  (chloroplast)
   Genes: ATZin9_1G65900

12. usage_prot_G00014
   prot_pool => prot_G00014  (chloroplast)
   Genes: ATZin9_1G25000

13. usage_prot_G00015
   prot_pool => prot_G00015  (chloroplast)
   Genes: ATZin9_1G28240

14. usage_prot_G00026
   prot_pool => prot_G00026  (chloroplast)
   Genes: ATZin9_1G22930

15. usage_prot_G00028
   prot_pool => prot_G00028  (chloroplast)
   Genes: ATZin9_1G12160

16. usage_prot_G00029
   prot_pool => prot_G00029  (chloroplast)
   Genes: ATZin9_1G61990

17. usage_prot_G00040
   prot_pool => prot_G00040  (chloroplast)
   Genes: ATZin9_1G44430

18. usage_prot_G00041
   prot_pool => prot_G00041  (chloroplast)
   Genes: ATZin9_1G37790

19. usage_prot_G00048
   prot_pool => prot_G00048  (chloroplast)
   Genes: ATZin9_1G25810

20. usage_prot_G00049
   prot_pool => prot_G00049  (chloroplast)
   Genes: ATZin9_1G69100

21. usage_prot_G00051
   prot_pool => prot_G00051  (chloroplast)
   Genes: ATZin9_1G10090

22. pyruvate:[dihydrolipoyllysine-residue acetyltransferase]-lipoyllysine 2-oxidoreductase (decarboxylating, acceptor-acetylating) (R01699_EXP_1), EC 1.2.4.1
   Pyruvate + H+, proton + (R)-N6-lipoyl-L-lysyl-[protein] + 0.0225354 prot_G00051 => (R)-N6-(S8-acetyldihydrolipoyl)-L-lysine residue + CO2, carbon dioxide  (chloroplast)
   Genes: ATZin9_1G10090

23. formate:NADP+ oxidoreductase (reversible) (R00134_REV), EC 1.17.1.10
   NADPH + CO2, carbon dioxide + 0.447453 prot_standard => NADP+ + Formate  (chloroplast)
   Note: Evidence and GPR from Uniprot or BRENDA

24. formate:NADP+ oxidoreductase (R00134), EC 1.17.1.10
   NADP+ + Formate + 0.447453 prot_standard => NADPH + CO2, carbon dioxide  (chloroplast)
   Note: Evidence and GPR from Uniprot or BRENDA

25. usage_prot_G00073
   prot_pool => prot_G00073  (chloroplast)
   Genes: ATZin9_1G62870

26. usage_prot_G00077
   prot_pool => prot_G00077  (chloroplast)
   Genes: ATZin9_1G42310

27. usage_prot_G00088
   prot_pool => prot_G00088  (chloroplast)
   Genes: ATZin9_1G38540

28. usage_prot_G00096
   prot_pool => prot_G00096  (chloroplast)
   Genes: ATZin9_1G36990

29. usage_prot_G00100
   prot_pool => prot_G00100  (chloroplast)
   Genes: ATZin9_1G49840

30. usage_prot_G00102
   prot_pool => prot_G00102  (chloroplast)
   Genes: ATZin9_1G17390

31. usage_prot_G00107
   prot_pool => prot_G00107  (chloroplast)
   Genes: ATZin9_1G18670

32. usage_prot_G00110
   prot_pool => prot_G00110  (chloroplast)
   Genes: ATZin9_1G72180

33. usage_prot_G00111
   prot_pool => prot_G00111  (chloroplast)
   Genes: ATZin9_1G57790

34. usage_prot_G00114
   prot_pool => prot_G00114  (chloroplast)
   Genes: ATZin9_1G38770

35. GTP:pyruvate 2-O-phosphotransferase (R00430_EXP_1), EC 2.7.1.40
   Phosphoenolpyruvate + H+, proton + Guanosine diphosphate + 0.00453487 prot_G00114 + 0.00471191 prot_G00840 => Pyruvate + Guanosine triphosphate  (chloroplast)
   Genes: ATZin9_1G38770 and ATZin9_3G32120

36. D-alanine:2-oxoglutarate aminotransferase (reversible) (R01148_REV), EC 2.6.1.21
   Pyruvate + D-Glutamate + 0.0335498 prot_Q8L493 => alpha-Ketoglutarate, 2-Oxoglutarate + H+, proton + D-Alanine  (chloroplast)
   Genes: At5g57850
   Note: Imported from aragem model, gpr from Uniprot

37. D-alanine:2-oxoglutarate aminotransferase (R01148), EC 2.6.1.21
   alpha-Ketoglutarate, 2-Oxoglutarate + H+, proton + D-Alanine + 0.0335498 prot_Q8L493 => Pyruvate + D-Glutamate  (chloroplast)
   Genes: At5g57850
   Note: Imported from aragem model, gpr from Uniprot

38. pyruvate:[dihydrolipoyllysine-residue acetyltransferase]-lipoyllysine 2-oxidoreductase (decarboxylating, acceptor-acetylating) (R01699_EXP_2), EC 1.2.4.1
   Pyruvate + H+, proton + (R)-N6-lipoyl-L-lysyl-[protein] + 0.0210997 prot_G00222 => (R)-N6-(S8-acetyldihydrolipoyl)-L-lysine residue + CO2, carbon dioxide  (chloroplast)
   Genes: ATZin9_1G36760

39. pyruvate:[dihydrolipoyllysine-residue acetyltransferase]-lipoyllysine 2-oxidoreductase (decarboxylating, acceptor-acetylating) (R01699_EXP_3), EC 1.2.4.1
   Pyruvate + H+, proton + (R)-N6-lipoyl-L-lysyl-[protein] + 0.0209608 prot_G00471 => (R)-N6-(S8-acetyldihydrolipoyl)-L-lysine residue + CO2, carbon dioxide  (chloroplast)
   Genes: ATZin9_2G34840

40. 2-Acetolactate pyruvate-lyase (carboxylating) (reversible) (R03050_REV), EC 2.2.1.6
   Pyruvate + 2-(alpha-Hydroxyethyl)thiamine diphosphate + 1.04413 prot_G00907 => ThPP, Thiamine pyrophosphate + 2-Acetolactate  (chloroplast)
   Genes: ATZin9_3G44090

41. 2-Acetolactate pyruvate-lyase (carboxylating) (R03050), EC 2.2.1.6
   ThPP, Thiamine pyrophosphate + 2-Acetolactate + 1.13274 prot_G00907 => Pyruvate + 2-(alpha-Hydroxyethyl)thiamine diphosphate  (chloroplast)
   Genes: ATZin9_3G44090

42. (S)-2-Aceto-2-hydroxybutanoate pyruvate-lyase (carboxylating) (R04673), EC 2.2.1.6
   H+, proton + 2-Oxobutanoate + 2-(alpha-Hydroxyethyl)thiamine diphosphate + 5.09411 prot_G00907 => ThPP, Thiamine pyrophosphate + (S)-2-Aceto-2-hydroxybutanoate  (chloroplast)
   Genes: ATZin9_3G44090

43. (S)-2-Aceto-2-hydroxybutanoate pyruvate-lyase (carboxylating) (reversible) (R04673_REV), EC 2.2.1.6
   ThPP, Thiamine pyrophosphate + (S)-2-Aceto-2-hydroxybutanoate + 1.13274 prot_G00907 => H+, proton + 2-Oxobutanoate + 2-(alpha-Hydroxyethyl)thiamine diphosphate  (chloroplast)
   Genes: ATZin9_3G44090

44. spontaneous NADH damaging; MNXR117736 (NADH_dmg_h)
   H2O, water + NADH + 2 H+, proton + 0.447453 prot_standard => (6S)-6beta-Hydroxy-1,4,5,6-tetrahydronicotinamide-adenine dinucleotide  (chloroplast)

45. glutathione:NAD+ oxidoreductase (reversible) (R00094_REV), EC 1.8.1.7
   NADH + H+, proton + Glutathione disulfide + 0.280598 prot_G00908 => 2 Glutathione + NAD+  (chloroplast)
   Genes: ATZin9_3G49920

46. glutathione:NAD+ oxidoreductase (R00094), EC 1.8.1.7
   2 Glutathione + NAD+ + 0.261898 prot_G00908 => NADH + H+, proton + Glutathione disulfide  (chloroplast)
   Genes: ATZin9_3G49920

47. glutamate racemase (R00260), EC 5.1.1.3
   Glutamate + H+, proton + 0.447453 prot_standard => D-Glutamate  (chloroplast)
   Note: Evidence exists only for production of D-glutamate, so there must be some way to get rid of it

48. glutamate racemase (reversible) (R00260_REV), EC 5.1.1.3
   D-Glutamate + 0.447453 prot_standard => Glutamate + H+, proton  (chloroplast)
   Note: Evidence exists only for production of D-glutamate, so there must be some way to get rid of it

49. GTP:pyruvate 2-O-phosphotransferase (R00430_EXP_2), EC 2.7.1.40
   Phosphoenolpyruvate + H+, proton + Guanosine diphosphate + 0.00471191 prot_G00840 + 0.00459929 prot_G01240 => Pyruvate + Guanosine triphosphate  (chloroplast)
   Genes: ATZin9_3G32120 and ATZin9_5G51410

50. CTP:pyruvate 2-O-phosphotransferase (R00572_EXP_1), EC 2.7.1.40
   Phosphoenolpyruvate + H+, proton + CDP + 0.00453487 prot_G00114 + 0.00471191 prot_G00840 => Pyruvate + Cytidine triphosphate  (chloroplast)
   Genes: ATZin9_1G38770 and ATZin9_3G32120

51. CTP:D-fructose-6-phosphate 1-phosphotransferase (R00767_EXP_1), EC 2.7.1.11
   H+, proton + D-Fructose 6-phosphate + Cytidine triphosphate + 0.22662 prot_G00419 => CDP + Fructose 1,6-bisphosphate  (chloroplast)
   Genes: ATZin9_2G23370

52. CTP:pyruvate 2-O-phosphotransferase (R00572_EXP_2), EC 2.7.1.40
   Phosphoenolpyruvate + H+, proton + CDP + 0.00471191 prot_G00840 + 0.00459929 prot_G01240 => Pyruvate + Cytidine triphosphate  (chloroplast)
   Genes: ATZin9_3G32120 and ATZin9_5G51410

53. CTP:D-fructose-6-phosphate 1-phosphotransferase (R00767_EXP_2), EC 2.7.1.11
   H+, proton + D-Fructose 6-phosphate + Cytidine triphosphate + 0.226847 prot_G01424 => CDP + Fructose 1,6-bisphosphate  (chloroplast)
   Genes: ATZin9_5G59760

54. UTP:pyruvate 2-O-phosphotransferase (R00659_EXP_1), EC 2.7.1.40
   Uridine diphosphate + Phosphoenolpyruvate + H+, proton + 0.00453487 prot_G00114 + 0.00471191 prot_G00840 => Pyruvate + Uridine triphosphate  (chloroplast)
   Genes: ATZin9_1G38770 and ATZin9_3G32120

55. UTP:D-fructose-6-phosphate 1-phosphotransferase (R00769_EXP_1), EC 2.7.1.11
   Uridine triphosphate + H+, proton + D-Fructose 6-phosphate + 0.22662 prot_G00419 => Uridine diphosphate + Fructose 1,6-bisphosphate  (chloroplast)
   Genes: ATZin9_2G23370

56. UTP:pyruvate 2-O-phosphotransferase (R00659_EXP_2), EC 2.7.1.40
   Uridine diphosphate + Phosphoenolpyruvate + H+, proton + 0.00471191 prot_G00840 + 0.00459929 prot_G01240 => Pyruvate + Uridine triphosphate  (chloroplast)
   Genes: ATZin9_3G32120 and ATZin9_5G51410

57. UTP:D-fructose-6-phosphate 1-phosphotransferase (R00769_EXP_2), EC 2.7.1.11
   Uridine triphosphate + H+, proton + D-Fructose 6-phosphate + 0.226847 prot_G01424 => Uridine diphosphate + Fructose 1,6-bisphosphate  (chloroplast)
   Genes: ATZin9_5G59760

58. ITP:pyruvate 2-O-phosphotransferase (R00724_EXP_1), EC 2.7.1.40
   Phosphoenolpyruvate + 2 H+, proton + IDP + 0.00453487 prot_G00114 + 0.00471191 prot_G00840 => Pyruvate + ITP  (chloroplast)
   Genes: ATZin9_1G38770 and ATZin9_3G32120

59. ITP:D-fructose-6-phosphate 1-phosphotransferase (R00770_EXP_1), EC 2.7.1.11
   ITP + D-Fructose 6-phosphate + 0.22662 prot_G00419 => IDP + Fructose 1,6-bisphosphate  (chloroplast)
   Genes: ATZin9_2G23370

60. ITP:pyruvate 2-O-phosphotransferase (R00724_EXP_2), EC 2.7.1.40
   Phosphoenolpyruvate + 2 H+, proton + IDP + 0.00471191 prot_G00840 + 0.00459929 prot_G01240 => Pyruvate + ITP  (chloroplast)
   Genes: ATZin9_3G32120 and ATZin9_5G51410

61. ITP:D-fructose-6-phosphate 1-phosphotransferase (R00770_EXP_2), EC 2.7.1.11
   ITP + D-Fructose 6-phosphate + 0.226847 prot_G01424 => IDP + Fructose 1,6-bisphosphate  (chloroplast)
   Genes: ATZin9_5G59760

62. ADP:D-ribose-5-phosphate adenylyltransferase (R01052), EC 2.7.7.35
   Adenosine 5-diphosphate + 3 H+, proton + D-Ribose 5-phosphate + 0.447453 prot_standard => Orthophosphate + ADP-ribose  (chloroplast)
   Note: Evidence and GPR from Uniprot or BRENDA

63. dATP:pyruvate 2-O-phosphotransferase (R01138_EXP_1), EC 2.7.1.40
   Phosphoenolpyruvate + H+, proton + dADP + 0.00453487 prot_G00114 + 0.00471191 prot_G00840 => Pyruvate + dATP  (chloroplast)
   Genes: ATZin9_1G38770 and ATZin9_3G32120

64. dATP:pyruvate 2-O-phosphotransferase (R01138_EXP_2), EC 2.7.1.40
   Phosphoenolpyruvate + H+, proton + dADP + 0.00471191 prot_G00840 + 0.00459929 prot_G01240 => Pyruvate + dATP  (chloroplast)
   Genes: ATZin9_3G32120 and ATZin9_5G51410

65. L-glutamine:phenylpyruvate aminotransferase (R01375), EC 2.6.1.64
   Glutamine + H+, proton + Phenylpyruvate + 0.447453 prot_standard => 2-Oxoglutaramate + Phenylalanine  (chloroplast)
   Note: Evidence and GPR from Uniprot or BRENDA

66. L-glutamine:phenylpyruvate aminotransferase (reversible) (R01375_REV), EC 2.6.1.64
   2-Oxoglutaramate + Phenylalanine + 0.447453 prot_standard => Glutamine + H+, proton + Phenylpyruvate  (chloroplast)
   Note: Evidence and GPR from Uniprot or BRENDA

67. dimethylallyl-diphosphate:isopentenyl-diphosphate dimethylallylcistransferase (R01659), EC 2.5.1.142, 2.5.1.28, 2.5.1.92
   3 H+, proton + [PR0101] Isopentenyl_diphosphate + Dimethylallyl_diphosphate + 0.447453 prot_standard => Diphosphate, Pyrophosphate + Neryl diphosphate  (chloroplast)
   Note: Evidence and GPR from Uniprot or BRENDA

68. rxn12008 (R05611_EXP_1), EC 2.5.1.-
   Diphosphate, Pyrophosphate + all-trans-Octaprenyl diphosphate + 27.7594 prot_Q5M731 => [PR0101] Isopentenyl_diphosphate + all-trans-Heptaprenyl diphosphate  (chloroplast)
   Genes: At1g22940
   Note: Imported from aragem model, gpr from Uniprot

69. trans-hexaprenyltranstransferase (R05612_EXP_1), EC 2.5.1.-
   [PR0101] Isopentenyl_diphosphate + all-trans-Hexaprenyl diphosphate + 34.2924 prot_Q5M731 => Diphosphate, Pyrophosphate + all-trans-Heptaprenyl diphosphate  (chloroplast)
   Genes: At1g22940
   Note: Imported from aragem model, gpr from Uniprot

70. rxn12008 (R05611_EXP_2), EC 2.5.1.-
   Diphosphate, Pyrophosphate + all-trans-Octaprenyl diphosphate + 76.9609 prot_Q8S948 => [PR0101] Isopentenyl_diphosphate + all-trans-Heptaprenyl diphosphate  (chloroplast)
   Genes: At1g78510
   Note: Imported from aragem model, gpr from Uniprot

71. trans-hexaprenyltranstransferase (R05612_EXP_2), EC 2.5.1.-
   [PR0101] Isopentenyl_diphosphate + all-trans-Hexaprenyl diphosphate + 80.4705 prot_Q8S948 => Diphosphate, Pyrophosphate + all-trans-Heptaprenyl diphosphate  (chloroplast)
   Genes: At1g78510
   Note: Imported from aragem model, gpr from Uniprot

72. rxn12008 (R05611_EXP_3), EC 2.5.1.-
   Diphosphate, Pyrophosphate + all-trans-Octaprenyl diphosphate + 225.295 prot_Q9ZU77 => [PR0101] Isopentenyl_diphosphate + all-trans-Heptaprenyl diphosphate  (chloroplast)
   Genes: At2g18620
   Note: Imported from aragem model, gpr from Uniprot

73. trans-hexaprenyltranstransferase (R05612_EXP_3), EC 2.5.1.-
   [PR0101] Isopentenyl_diphosphate + all-trans-Hexaprenyl diphosphate + 236.586 prot_Q9ZU77 => Diphosphate, Pyrophosphate + all-trans-Heptaprenyl diphosphate  (chloroplast)
   Genes: At2g18620
   Note: Imported from aragem model, gpr from Uniprot

74. rxn12008 (R05611_EXP_4), EC 2.5.1.-
   Diphosphate, Pyrophosphate + all-trans-Octaprenyl diphosphate + 27.6895 prot_Q9LRR0 => [PR0101] Isopentenyl_diphosphate + all-trans-Heptaprenyl diphosphate  (chloroplast)
   Genes: At3g14510
   Note: Imported from aragem model, gpr from Uniprot

75. trans-hexaprenyltranstransferase (R05612_EXP_4), EC 2.5.1.-
   [PR0101] Isopentenyl_diphosphate + all-trans-Hexaprenyl diphosphate + 28.9043 prot_Q9LRR0 => Diphosphate, Pyrophosphate + all-trans-Heptaprenyl diphosphate  (chloroplast)
   Genes: At3g14510
   Note: Imported from aragem model, gpr from Uniprot

76. rxn12008 (R05611_EXP_5), EC 2.5.1.-
   Diphosphate, Pyrophosphate + all-trans-Octaprenyl diphosphate + 583.832 prot_Q9LUE1 => [PR0101] Isopentenyl_diphosphate + all-trans-Heptaprenyl diphosphate  (chloroplast)
   Genes: At3g14530
   Note: Imported from aragem model, gpr from Uniprot

77. trans-hexaprenyltranstransferase (R05612_EXP_5), EC 2.5.1.-
   [PR0101] Isopentenyl_diphosphate + all-trans-Hexaprenyl diphosphate + 603.511 prot_Q9LUE1 => Diphosphate, Pyrophosphate + all-trans-Heptaprenyl diphosphate  (chloroplast)
   Genes: At3g14530
   Note: Imported from aragem model, gpr from Uniprot

78. rxn12008 (R05611_EXP_6), EC 2.5.1.-
   Diphosphate, Pyrophosphate + all-trans-Octaprenyl diphosphate + 36.6633 prot_Q9LUD9 => [PR0101] Isopentenyl_diphosphate + all-trans-Heptaprenyl diphosphate  (chloroplast)
   Genes: At3g14550
   Note: Imported from aragem model, gpr from Uniprot

79. trans-hexaprenyltranstransferase (R05612_EXP_6), EC 2.5.1.-
   [PR0101] Isopentenyl_diphosphate + all-trans-Hexaprenyl diphosphate + 38.5495 prot_Q9LUD9 => Diphosphate, Pyrophosphate + all-trans-Heptaprenyl diphosphate  (chloroplast)
   Genes: At3g14550
   Note: Imported from aragem model, gpr from Uniprot

80. rxn12008 (R05611_EXP_7), EC 2.5.1.-
   Diphosphate, Pyrophosphate + all-trans-Octaprenyl diphosphate + 37.3429 prot_Q9LIA0 => [PR0101] Isopentenyl_diphosphate + all-trans-Heptaprenyl diphosphate  (chloroplast)
   Genes: At3g29430
   Note: Imported from aragem model, gpr from Uniprot

81. trans-hexaprenyltranstransferase (R05612_EXP_7), EC 2.5.1.-
   [PR0101] Isopentenyl_diphosphate + all-trans-Hexaprenyl diphosphate + 39.4941 prot_Q9LIA0 => Diphosphate, Pyrophosphate + all-trans-Heptaprenyl diphosphate  (chloroplast)
   Genes: At3g29430
   Note: Imported from aragem model, gpr from Uniprot

82. rxn12008 (R05611_EXP_8), EC 2.5.1.-
   Diphosphate, Pyrophosphate + all-trans-Octaprenyl diphosphate + 93.9666 prot_Q9LHR4 => [PR0101] Isopentenyl_diphosphate + all-trans-Heptaprenyl diphosphate  (chloroplast)
   Genes: At3g32040
   Note: Imported from aragem model, gpr from Uniprot

83. trans-hexaprenyltranstransferase (R05612_EXP_8), EC 2.5.1.-
   [PR0101] Isopentenyl_diphosphate + all-trans-Hexaprenyl diphosphate + 98.4127 prot_Q9LHR4 => Diphosphate, Pyrophosphate + all-trans-Heptaprenyl diphosphate  (chloroplast)
   Genes: At3g32040
   Note: Imported from aragem model, gpr from Uniprot

84. rxn12008 (R05611_EXP_9), EC 2.5.1.-
   Diphosphate, Pyrophosphate + all-trans-Octaprenyl diphosphate + 22.3278 prot_P34802 => [PR0101] Isopentenyl_diphosphate + all-trans-Heptaprenyl diphosphate  (chloroplast)
   Genes: At4g36810
   Note: Imported from aragem model, gpr from Uniprot

85. trans-hexaprenyltranstransferase (R05612_EXP_9), EC 2.5.1.-
   [PR0101] Isopentenyl_diphosphate + all-trans-Hexaprenyl diphosphate + 23.8807 prot_P34802 => Diphosphate, Pyrophosphate + all-trans-Heptaprenyl diphosphate  (chloroplast)
   Genes: At4g36810
   Note: Imported from aragem model, gpr from Uniprot

86. (reversible) (R12638_REV), EC 2.5.1.142, 2.5.1.92
   Diphosphate, Pyrophosphate + 2-cis,6-cis-Farnesyl diphosphate + 0.447453 prot_standard => [PR0101] Isopentenyl_diphosphate + Neryl diphosphate  (chloroplast)

87. PPTT (R05613_EXP_1), EC 2.5.1.-
   [PR0101] Isopentenyl_diphosphate + all-trans-Pentaprenyl diphosphate + 39.6107 prot_Q5M731 => Diphosphate, Pyrophosphate + all-trans-Hexaprenyl diphosphate  (chloroplast)
   Genes: At1g22940
   Note: Imported from aragem model, gpr from Uniprot

88. (reversible) (R12639_REV), EC 2.5.1.142
   Diphosphate, Pyrophosphate + Nerylneryl diphosphate + 0.447453 prot_standard => [PR0101] Isopentenyl_diphosphate + 2-cis,6-cis-Farnesyl diphosphate  (chloroplast)

89. PPTT (R05613_EXP_2), EC 2.5.1.-
   [PR0101] Isopentenyl_diphosphate + all-trans-Pentaprenyl diphosphate + 83.1799 prot_Q8S948 => Diphosphate, Pyrophosphate + all-trans-Hexaprenyl diphosphate  (chloroplast)
   Genes: At1g78510
   Note: Imported from aragem model, gpr from Uniprot

90. PPTT (R05613_EXP_3), EC 2.5.1.-
   [PR0101] Isopentenyl_diphosphate + all-trans-Pentaprenyl diphosphate + 244.955 prot_Q9ZU77 => Diphosphate, Pyrophosphate + all-trans-Hexaprenyl diphosphate  (chloroplast)
   Genes: At2g18620
   Note: Imported from aragem model, gpr from Uniprot

91. PPTT (R05613_EXP_4), EC 2.5.1.-
   [PR0101] Isopentenyl_diphosphate + all-trans-Pentaprenyl diphosphate + 29.8548 prot_Q9LRR0 => Diphosphate, Pyrophosphate + all-trans-Hexaprenyl diphosphate  (chloroplast)
   Genes: At3g14510
   Note: Imported from aragem model, gpr from Uniprot

92. PPTT (R05613_EXP_5), EC 2.5.1.-
   [PR0101] Isopentenyl_diphosphate + all-trans-Pentaprenyl diphosphate + 617.385 prot_Q9LUE1 => Diphosphate, Pyrophosphate + all-trans-Hexaprenyl diphosphate  (chloroplast)
   Genes: At3g14530
   Note: Imported from aragem model, gpr from Uniprot

93. PPTT (R05613_EXP_6), EC 2.5.1.-
   [PR0101] Isopentenyl_diphosphate + all-trans-Pentaprenyl diphosphate + 40.0223 prot_Q9LUD9 => Diphosphate, Pyrophosphate + all-trans-Hexaprenyl diphosphate  (chloroplast)
   Genes: At3g14550
   Note: Imported from aragem model, gpr from Uniprot

94. PPTT (R05613_EXP_7), EC 2.5.1.-
   [PR0101] Isopentenyl_diphosphate + all-trans-Pentaprenyl diphosphate + 41.1821 prot_Q9LIA0 => Diphosphate, Pyrophosphate + all-trans-Hexaprenyl diphosphate  (chloroplast)
   Genes: At3g29430
   Note: Imported from aragem model, gpr from Uniprot

95. PPTT (R05613_EXP_8), EC 2.5.1.-
   [PR0101] Isopentenyl_diphosphate + all-trans-Pentaprenyl diphosphate + 101.841 prot_Q9LHR4 => Diphosphate, Pyrophosphate + all-trans-Hexaprenyl diphosphate  (chloroplast)
   Genes: At3g32040
   Note: Imported from aragem model, gpr from Uniprot

96. PPTT (R05613_EXP_9), EC 2.5.1.-
   [PR0101] Isopentenyl_diphosphate + all-trans-Pentaprenyl diphosphate + 24.8043 prot_P34802 => Diphosphate, Pyrophosphate + all-trans-Hexaprenyl diphosphate  (chloroplast)
   Genes: At4g36810
   Note: Imported from aragem model, gpr from Uniprot

97. (E)-octaprenyl-diphosphate:isopentenyl-diphosphate octaprenyltranstransferase (R07267_EXP_1), EC 2.5.1.-
   [PR0101] Isopentenyl_diphosphate + all-trans-Octaprenyl diphosphate + 27.7594 prot_Q5M731 => Diphosphate, Pyrophosphate + all-trans-Nonaprenyl diphosphate  (chloroplast)
   Genes: At1g22940
   Note: Imported from aragem model, gpr from Uniprot

98. (E)-octaprenyl-diphosphate:isopentenyl-diphosphate octaprenyltranstransferase (R07267_EXP_2), EC 2.5.1.-
   [PR0101] Isopentenyl_diphosphate + all-trans-Octaprenyl diphosphate + 76.9609 prot_Q8S948 => Diphosphate, Pyrophosphate + all-trans-Nonaprenyl diphosphate  (chloroplast)
   Genes: At1g78510
   Note: Imported from aragem model, gpr from Uniprot

99. (E)-octaprenyl-diphosphate:isopentenyl-diphosphate octaprenyltranstransferase (R07267_EXP_3), EC 2.5.1.-
   [PR0101] Isopentenyl_diphosphate + all-trans-Octaprenyl diphosphate + 225.295 prot_Q9ZU77 => Diphosphate, Pyrophosphate + all-trans-Nonaprenyl diphosphate  (chloroplast)
   Genes: At2g18620
   Note: Imported from aragem model, gpr from Uniprot

100. (E)-octaprenyl-diphosphate:isopentenyl-diphosphate octaprenyltranstransferase (R07267_EXP_4), EC 2.5.1.-
   [PR0101] Isopentenyl_diphosphate + all-trans-Octaprenyl diphosphate + 27.6895 prot_Q9LRR0 => Diphosphate, Pyrophosphate + all-trans-Nonaprenyl diphosphate  (chloroplast)
   Genes: At3g14510
   Note: Imported from aragem model, gpr from Uniprot

101. (E)-octaprenyl-diphosphate:isopentenyl-diphosphate octaprenyltranstransferase (R07267_EXP_5), EC 2.5.1.-
   [PR0101] Isopentenyl_diphosphate + all-trans-Octaprenyl diphosphate + 583.832 prot_Q9LUE1 => Diphosphate, Pyrophosphate + all-trans-Nonaprenyl diphosphate  (chloroplast)
   Genes: At3g14530
   Note: Imported from aragem model, gpr from Uniprot

102. (E)-octaprenyl-diphosphate:isopentenyl-diphosphate octaprenyltranstransferase (R07267_EXP_6), EC 2.5.1.-
   [PR0101] Isopentenyl_diphosphate + all-trans-Octaprenyl diphosphate + 36.6633 prot_Q9LUD9 => Diphosphate, Pyrophosphate + all-trans-Nonaprenyl diphosphate  (chloroplast)
   Genes: At3g14550
   Note: Imported from aragem model, gpr from Uniprot

103. (E)-octaprenyl-diphosphate:isopentenyl-diphosphate octaprenyltranstransferase (R07267_EXP_7), EC 2.5.1.-
   [PR0101] Isopentenyl_diphosphate + all-trans-Octaprenyl diphosphate + 37.3429 prot_Q9LIA0 => Diphosphate, Pyrophosphate + all-trans-Nonaprenyl diphosphate  (chloroplast)
   Genes: At3g29430
   Note: Imported from aragem model, gpr from Uniprot

104. (E)-octaprenyl-diphosphate:isopentenyl-diphosphate octaprenyltranstransferase (R07267_EXP_8), EC 2.5.1.-
   [PR0101] Isopentenyl_diphosphate + all-trans-Octaprenyl diphosphate + 93.9666 prot_Q9LHR4 => Diphosphate, Pyrophosphate + all-trans-Nonaprenyl diphosphate  (chloroplast)
   Genes: At3g32040
   Note: Imported from aragem model, gpr from Uniprot

105. (E)-octaprenyl-diphosphate:isopentenyl-diphosphate octaprenyltranstransferase (R07267_EXP_9), EC 2.5.1.-
   [PR0101] Isopentenyl_diphosphate + all-trans-Octaprenyl diphosphate + 22.3278 prot_P34802 => Diphosphate, Pyrophosphate + all-trans-Nonaprenyl diphosphate  (chloroplast)
   Genes: At4g36810
   Note: Imported from aragem model, gpr from Uniprot

106. R12638, EC 2.5.1.142, 2.5.1.92
   [PR0101] Isopentenyl_diphosphate + Neryl diphosphate + 0.447453 prot_standard => Diphosphate, Pyrophosphate + 2-cis,6-cis-Farnesyl diphosphate  (chloroplast)

107. R12639, EC 2.5.1.142
   [PR0101] Isopentenyl_diphosphate + 2-cis,6-cis-Farnesyl diphosphate + 0.447453 prot_standard => Diphosphate, Pyrophosphate + Nerylneryl diphosphate  (chloroplast)

108. (E)-heptaprenyl-diphosphate:isopentenyl-diphosphate heptaprenyltranstransferase (hepta2octaPP_h_EXP_1)
   [PR0101] Isopentenyl_diphosphate + all-trans-Heptaprenyl diphosphate + 36.0549 prot_Q5M731 => Diphosphate, Pyrophosphate + all-trans-Octaprenyl diphosphate  (chloroplast)
   Genes: At1g22940

109. (E)-heptaprenyl-diphosphate:isopentenyl-diphosphate heptaprenyltranstransferase (hepta2octaPP_h_EXP_2)
   [PR0101] Isopentenyl_diphosphate + all-trans-Heptaprenyl diphosphate + 0.4159 prot_Q8S948 => Diphosphate, Pyrophosphate + all-trans-Octaprenyl diphosphate  (chloroplast)
   Genes: At1g78510

110. (E)-heptaprenyl-diphosphate:isopentenyl-diphosphate heptaprenyltranstransferase (hepta2octaPP_h_EXP_3)
   [PR0101] Isopentenyl_diphosphate + all-trans-Heptaprenyl diphosphate + 9.44192 prot_Q9ZU77 => Diphosphate, Pyrophosphate + all-trans-Octaprenyl diphosphate  (chloroplast)
   Genes: At2g18620

111. (E)-heptaprenyl-diphosphate:isopentenyl-diphosphate heptaprenyltranstransferase (hepta2octaPP_h_EXP_4)
   [PR0101] Isopentenyl_diphosphate + all-trans-Heptaprenyl diphosphate + 9.82222 prot_Q9LRR0 => Diphosphate, Pyrophosphate + all-trans-Octaprenyl diphosphate  (chloroplast)
   Genes: At3g14510

112. (E)-heptaprenyl-diphosphate:isopentenyl-diphosphate heptaprenyltranstransferase (hepta2octaPP_h_EXP_5)
   [PR0101] Isopentenyl_diphosphate + all-trans-Heptaprenyl diphosphate + 9.76591 prot_Q9LUE1 => Diphosphate, Pyrophosphate + all-trans-Octaprenyl diphosphate  (chloroplast)
   Genes: At3g14530

113. (E)-heptaprenyl-diphosphate:isopentenyl-diphosphate heptaprenyltranstransferase (hepta2octaPP_h_EXP_6)
   [PR0101] Isopentenyl_diphosphate + all-trans-Heptaprenyl diphosphate + 9.80909 prot_Q9LUD9 => Diphosphate, Pyrophosphate + all-trans-Octaprenyl diphosphate  (chloroplast)
   Genes: At3g14550

114. (E)-heptaprenyl-diphosphate:isopentenyl-diphosphate heptaprenyltranstransferase (hepta2octaPP_h_EXP_7)
   [PR0101] Isopentenyl_diphosphate + all-trans-Heptaprenyl diphosphate + 9.72273 prot_Q9LIA0 => Diphosphate, Pyrophosphate + all-trans-Octaprenyl diphosphate  (chloroplast)
   Genes: At3g29430

115. (E)-heptaprenyl-diphosphate:isopentenyl-diphosphate heptaprenyltranstransferase (hepta2octaPP_h_EXP_8)
   [PR0101] Isopentenyl_diphosphate + all-trans-Heptaprenyl diphosphate + 9.83232 prot_Q9LHR4 => Diphosphate, Pyrophosphate + all-trans-Octaprenyl diphosphate  (chloroplast)
   Genes: At3g32040

116. (E)-heptaprenyl-diphosphate:isopentenyl-diphosphate heptaprenyltranstransferase (hepta2octaPP_h_EXP_9)
   [PR0101] Isopentenyl_diphosphate + all-trans-Heptaprenyl diphosphate + 10.1449 prot_P34802 => Diphosphate, Pyrophosphate + all-trans-Octaprenyl diphosphate  (chloroplast)
   Genes: At4g36810

117. dGTP:pyruvate 2-O-phosphotransferase (R01858_EXP_1), EC 2.7.1.40
   Phosphoenolpyruvate + 2 H+, proton + dGDP + 0.00542854 prot_Q93Z53 + 0.00564667 prot_Q9LIK0 => Pyruvate + dGTP  (chloroplast)
   Genes: At1g32440 and At3g22960

118. dGTP:pyruvate 2-O-phosphotransferase (R01858_EXP_2), EC 2.7.1.40
   Phosphoenolpyruvate + 2 H+, proton + dGDP + 0.00550718 prot_Q9FLW9 + 0.00564667 prot_Q9LIK0 => Pyruvate + dGTP  (chloroplast)
   Genes: At3g22960 and At5g52920

119. NADPH:oxidized-thioredoxin oxidoreductase (R02016), EC 1.8.1.9
   NADPH + H+, proton + Thioredoxin disulfide + 0.14108 prot_O22229 => NADP+ + Thioredoxin  (chloroplast)
   Genes: At2g41680

120. O3-acetyl-L-serine:thiosulfate 2-amino-2-carboxyethyltransferase (reducing, L-cysteine-forming); (R04859), EC 2.5.1.47
   Thiosulfate + Thioredoxin + O-Acetyl-L-serine + 0.0498755 prot_P47999 => Acetate + 2 H+, proton + Sulfite + Cysteine + Thioredoxin disulfide  (chloroplast)
   Genes: At2g43750

121. O3-acetyl-L-serine:thiosulfate 2-amino-2-carboxyethyltransferase (reducing, L-cysteine-forming); (reversible) (R04859_REV), EC 2.5.1.47
   Acetate + 2 H+, proton + Sulfite + Cysteine + Thioredoxin disulfide + 0.00533231 prot_P47999 => Thiosulfate + Thioredoxin + O-Acetyl-L-serine  (chloroplast)
   Genes: At2g43750

122. R12690, EC 2.8.1.2
   Thioredoxin + [Protein]-S-sulfanyl-L-cysteine + 0.447453 prot_standard => H+, proton + Thioredoxin disulfide + [Protein]-L-cysteine + Hydrosulfide  (chloroplast)
   Note: Evidence and GPR from Uniprot or BRENDA

123. beta-D-Glucose 6-phosphate ketol-isomerase (R03321), EC 5.3.1.9
   2 H+, proton + beta-D-glucose 6-phosphate + 0.00466817 prot_G01050 => D-Fructose 6-phosphate  (chloroplast)
   Genes: ATZin9_4G32030

124. beta-D-Glucose 6-phosphate ketol-isomerase (reversible) (R03321_REV), EC 5.3.1.9
   D-Fructose 6-phosphate + 0.0239154 prot_G01050 => 2 H+, proton + beta-D-glucose 6-phosphate  (chloroplast)
   Genes: ATZin9_4G32030

125. guanosine 3'-diphosphate 5'-triphosphate 5'-phosphohydrolase (reversible) (R03409_REV), EC 3.6.1.11, 3.6.1.40
   Orthophosphate + H+, proton + Guanosine 3',5'-bis(diphosphate) + 0.447453 prot_standard => H2O, water + Guanosine 3'-diphosphate 5'-triphosphate  (chloroplast)
   Note: GPR unknown but connects pppGpp and ppGpp, and for both there is evidence in the chloroplast

126. spontaneous NADPH damaging; MNXR159750 (NADPH_dmg_h)
   H2O, water + NADPH + 0.447453 prot_standard => (6S)-6beta-Hydroxy-1,4,5,6-tetrahydronicotinamide-adenine dinucleotide phosphate  (chloroplast)

127. adenosine-3',5'-bisphosphate 3'-phosphohydrolase (R00188), EC 3.1.3.7, 3.1.3.97
   H2O, water + Adenosine 3',5'-bisphosphate + 0.447453 prot_standard => Adenosine 5-monophosphate + Orthophosphate  (chloroplast)
   Note: Imported from aragem model, gpr from Uniprot

128. AMP,sulfite:thioredoxin-disulfide oxidoreductase (adenosine-5'-phosphosulfate-forming) (R07176), EC 1.8.4.10
   Adenosine 5-monophosphate + 2 H+, proton + Sulfite + Thioredoxin disulfide + 0.447453 prot_standard => Adenosine 5-phosphosulfate + Thioredoxin  (chloroplast)
   Note: Evidence and GPR from Uniprot or BRENDA

129. sucrose alpha-glucohydrolase (R00802), EC 3.2.1.20, 3.2.1.26, 3.2.1.48
   H2O, water + Sucrose + 0.0138969 prot_Q9FK88 => D-Fructose + alpha-D-Glucose  (chloroplast)
   Genes: At5g22510
   Note: Imported from aragem model, gpr from Uniprot

130. ADP-glucose:D-fructose 2-alpha-D-glucosyltransferase (reversible) (R08676_REV), EC 2.4.1.13
   D-Fructose + ADP-Glucose + 0.647426 prot_Q00917 => Adenosine 5-diphosphate + H+, proton + Sucrose  (chloroplast)
   Genes: At5g49190
   Note: Evidence and GPR from Uniprot or BRENDA